De Novo Triacylglycerol Biosynthesis TG(22:1(13Z)/20:4(8Z,11Z,14Z,17Z)/20:2(11Z,14Z)) (PW163442)

Organism: Bos taurus
Category: Metabolic
Propagated by homology from PW037793

Summary
A triglyceride (TG, triacylglycerol, TAG, or triacylglyceride) is an ester derived from glycerol and three fatty acids. Triglycerides are the main constituents of body fat in humans and other animals, as well as vegetable fat. They are also present in the blood to enable the bidirectional transference of adipose fat and blood glucose from the liver, and are a major component of human skin oils. (Wikipedia) De novo biosynthesis of triglycerides is also known as the phosphatidic acid pathway, and it is mainly associated with the liver and adipose tissue. All membrane-localized enzymes are coloured dark green in the image. First, dihydroxyacetone phosphate (or glycerone phosphate) from glycolysis is used by the cytosolic enzyme glycerol-3-phosphate dehydrogenase [NAD(+)] to synthesize sn-glycerol 3-phosphate. Second, the mitochondrial outer membrane enzyme glycerol-3-phosphate acyltransferase esterifies an acyl-group to the sn-1 position of sn-glycerol 3-phosphate to form 1-acyl-sn-glycerol 3-phosphate (lysophosphatidic acid or LPA). The next three steps are localized to the endoplasmic reticulum membrane. The enzyme 1-acyl-sn-glycerol-3-phosphate acyltransferase converts LPA into phosphatidic acid (1,2-diacyl-sn-glycerol 3-phosphate) by esterifying an acyl-group to the sn-2 position of the glycerol backbone. Next, magnesium-dependent phosphatidate phosphatase catalyzes the conversion of phosphatidic acid into diacylglycerol. Last, the enzyme diacylglycerol O-acyltransferase synthesizes triacylglycerol from diacylglycerol and a fatty acyl-CoA.

Reactions among these elements
1. Dihydroxyacetone phosphate + NADH => Glycerol 3-phosphate + NAD; catalyst: Glycerol-3-phosphate dehydrogenase [NAD(+)], cytoplasmic (GPD1)
2. Erucoyl-CoA + Glycerol 3-phosphate => Coenzyme A + LysoPA(22:1(13Z)/0:0); catalyst: Glycerol-3-phosphate acyltransferase (GNPAT)
3. LysoPA(22:1(13Z)/0:0) + Eicosatetraenoyl-CoA => Coenzyme A + PA(22:1(13Z)/20:4(8Z,11Z,14Z,17Z)); catalyst: 1-Acyl-sn-glycerol-3-phosphate acyltransferase
4. PA(22:1(13Z)/20:4(8Z,11Z,14Z,17Z)) + Water => DG(22:1(13Z)/20:4(8Z,11Z,14Z,17Z)/0:0) + Phosphate; catalyst: Phosphatidate phosphatase
5. DG(22:1(13Z)/20:4(8Z,11Z,14Z,17Z)/0:0) + Eicosadienoyl-CoA => TG(22:1(13Z)/20:4(8Z,11Z,14Z,17Z)/20:2(11Z,14Z)) + Coenzyme A; catalyst: Diacylglycerol O-acyltransferase

Proteins
Glycerol-3-phosphate dehydrogenase [NAD(+)], cytoplasmic (GPD1, Q5EA88)

Metabolites
Coenzyme A; DG(22:1(13Z)/20:4(8Z,11Z,14Z,17Z)/0:0); Dihydroxyacetone phosphate; Eicosadienoyl-CoA; Eicosatetraenoyl-CoA; Erucoyl-CoA; Glycerol 3-phosphate; Hydrogen Ion; LysoPA(22:1(13Z)/0:0); NAD; NADH; PA(22:1(13Z)/20:4(8Z,11Z,14Z,17Z)); Phosphate; TG(22:1(13Z)/20:4(8Z,11Z,14Z,17Z)/20:2(11Z,14Z)); Water